A KEGG organism pathway
Organism: Burkholderia plantarii ATCC 43733 (Prokaryotes > Bacteria > Betaproteobacteria > Burkholderia) (part 1 of 2)
Projected from a reference pathway through KEGG orthologs, so not all of it need apply to this organism.

## Reaction sequence 1
1) L-Glutamate => L-Glutamyl-tRNA(Glu). tRNA(Glu) + L-Glutamate + ATP <=> L-Glutamyl-tRNA(Glu) + Diphosphate + AMP (R05578, EC 6.1.1.17). Catalysed by glutamyl-tRNA synthetase: bpln_1g24590.
2) L-Glutamyl-tRNA(Glu) => (S)-4-Amino-5-oxopentanoate. L-Glutamyl-tRNA(Glu) + NADPH + H+ <=> (S)-4-Amino-5-oxopentanoate + tRNA(Glu) + NADP+ (R04109, EC 1.2.1.70). Catalysed by glutamyl-tRNA reductase: bpln_1g03800.
3) (S)-4-Amino-5-oxopentanoate => 5-Aminolevulinate. 5-Aminolevulinate <=> (S)-4-Amino-5-oxopentanoate (R02272, EC 5.4.3.8). Catalysed by glutamate-1-semialdehyde 2,1-aminomutase: bpln_1g07950, bpln_2g18370, bpln_2g18440.
4) 5-Aminolevulinate => Porphobilinogen. 2 5-Aminolevulinate <=> Porphobilinogen + 2 H2O (R00036, EC 4.2.1.24). Catalysed by porphobilinogen synthase: bpln_1g02770.
5) Porphobilinogen => Hydroxymethylbilane. 4 Porphobilinogen + H2O <=> Hydroxymethylbilane + 4 Ammonia (R00084, EC 2.5.1.61). Catalysed by hydroxymethylbilane synthase: bpln_1g28470.
6) Hydroxymethylbilane => Uroporphyrinogen III. Hydroxymethylbilane <=> Uroporphyrinogen III + H2O (R03165, EC 4.2.1.75). Catalysed by uroporphyrinogen III methyltransferase / synthase: bpln_1g28460.
7) Uroporphyrinogen III => Coproporphyrinogen III. Uroporphyrinogen III <=> Coproporphyrinogen III + 4 CO2 (R03197, EC 4.1.1.37). Catalysed by uroporphyrinogen decarboxylase: bpln_1g00760.
8) Coproporphyrinogen III => Protoporphyrinogen IX. Coproporphyrinogen III + Oxygen <=> Protoporphyrinogen IX + 2 CO2 + 2 H2O (R03220, EC 1.3.3.3). Catalysed by coproporphyrinogen III oxidase: bpln_1g27470. Alternatively: Coproporphyrinogen III + 2 S-Adenosyl-L-methionine <=> Protoporphyrinogen IX + 2 CO2 + 2 L-Methionine + 2 5'-Deoxyadenosine (R06895, EC 1.3.98.3). Catalysed by oxygen-independent coproporphyrinogen III oxidase: bpln_1g07470.
9) Protoporphyrinogen IX => Protoporphyrin. Protoporphyrinogen IX + 3 Acceptor <=> Protoporphyrin + 3 Reduced acceptor (R12605, EC 1.3.99.-). Catalysed by protoporphyrinogen IX oxidase: bpln_1g05230.
10) Protoporphyrin => Heme. Protoporphyrin + Fe2+ <=> Heme + 2 H+ (R00310, EC 4.98.1.1). Catalysed by protoporphyrin/coproporphyrin ferrochelatase: bpln_1g06070.

## Reaction sequence 2
1) Uroporphyrinogen III => Precorrin 2. 2 S-Adenosyl-L-methionine + Uroporphyrinogen III <=> 2 S-Adenosyl-L-homocysteine + Precorrin 2 (R03194, EC 2.1.1.107). Catalysed by uroporphyrin-III C-methyltransferase: bpln_1g28910, bpln_2g17500; uroporphyrinogen III methyltransferase / synthase: bpln_1g28460.
2) Precorrin 2 => Precorrin 3A. S-Adenosyl-L-methionine + Precorrin 2 <=> S-Adenosyl-L-homocysteine + Precorrin 3A + H+ (R03948, EC 2.1.1.130). Catalysed by precorrin-2/cobalt-factor-2 C20-methyltransferase: bpln_1g17190.
3) Precorrin 3A => Precorrin 3B. Precorrin 3A + Oxygen + NADH + H+ <=> Precorrin 3B + NAD+ + H2O (R05217, EC 1.14.13.83). Catalysed by precorrin-3B synthase: bpln_1g17210.
4) Precorrin 3B => Precorrin 4. S-Adenosyl-L-methionine + Precorrin 3B <=> S-Adenosyl-L-homocysteine + Precorrin 4 (R05180, EC 2.1.1.131). Catalysed by cobalt-precorrin 5A hydrolase / cobalt-factor III methyltransferase / precorrin-3B C17-methyltransferase: bpln_1g17180.
5) Precorrin 4 => Precorrin 5. S-Adenosyl-L-methionine + Precorrin 4 <=> S-Adenosyl-L-homocysteine + Precorrin 5 (R05181, EC 2.1.1.133). Catalysed by precorrin-4/cobalt-precorrin-4 C11-methyltransferase: bpln_1g17240.
6) Precorrin 5 => Precorrin 6X. Precorrin 6X + Acetate + S-Adenosyl-L-homocysteine <=> Precorrin 5 + S-Adenosyl-L-methionine + H2O (R05219, EC 2.1.1.152). Catalysed by precorrin-6A synthase: bpln_2g14280.
7) Precorrin 6X => Precorrin 6Y. Precorrin 6Y + NADP+ <=> Precorrin 6X + NADPH + H+ (R05150, EC 1.3.1.54). Catalysed by precorrin-6A/cobalt-precorrin-6A reductase: bpln_1g17230.
8) Precorrin 6Y => Precorrin 8X. 2 S-Adenosyl-L-methionine + Precorrin 6Y <=> 2 S-Adenosyl-L-homocysteine + Precorrin 8X + CO2 (R05149, EC 2.1.1.132). Catalysed by precorrin-6B C5,15-methyltransferase / cobalt-precorrin-6B C5,C15-methyltransferase: bpln_1g17220.
9) Precorrin 8X <=> Hydrogenobyrinate (R05177, EC 5.4.99.61). Catalysed by precorrin-8X/cobalt-precorrin-8 methylmutase: bpln_1g17200.
10) Hydrogenobyrinate => Hydrogenobyrinate a,c diamide. Hydrogenobyrinate + 2 L-Glutamine + 2 ATP + 2 H2O <=> Hydrogenobyrinate a,c diamide + 2 Orthophosphate + 2 L-Glutamate + 2 ADP (R05224, EC 6.3.5.9). Catalysed by cobyrinic acid a,c-diamide synthase: bpln_1g16970.
11) Hydrogenobyrinate a,c diamide => Cob(II)yrinate a,c diamide. Hydrogenobyrinate a,c diamide + Cobalt ion + ATP + H2O <=> Cob(II)yrinate a,c diamide + Orthophosphate + ADP + H+ (R05227, EC 6.6.1.2). Catalysed by cobaltochelatase CobN: bpln_1g17020; cobaltochelatase CobS: bpln_2g04040; cobaltochelatase CobT: bpln_2g04030.

## Reaction sequence 3
1) Cob(II)yrinate a,c diamide => Adenosyl cobyrinate a,c diamide. 2 ATP + 2 Cob(II)yrinate a,c diamide + [Reduced NADPH---hemoprotein reductase] <=> 2 Triphosphate + 2 Adenosyl cobyrinate a,c diamide + [Oxidized NADPH---hemoprotein reductase] (R12184, EC 2.5.1.17). Catalysed by cob(I)alamin adenosyltransferase: bpln_1g05950; cob(I)alamin adenosyltransferase: bpln_1g16980.
2) Adenosyl cobyrinate a,c diamide => Adenosyl cobyrinate hexaamide. Adenosyl cobyrinate a,c diamide + 4 L-Glutamine + 4 ATP + 4 H2O <=> Adenosyl cobyrinate hexaamide + 4 L-Glutamate + 4 Orthophosphate + 4 ADP (R05225, EC 6.3.5.10). Catalysed by adenosylcobyric acid synthase: bpln_1g28660.
3) Adenosyl cobyrinate hexaamide => Adenosyl cobinamide. ATP + Adenosyl cobyrinate hexaamide + (R)-1-Aminopropan-2-ol <=> ADP + Orthophosphate + Adenosyl cobinamide (R07302, EC 6.3.1.10). Catalysed by cobalamin biosynthesis protein CobC: bpln_1g28690; adenosylcobinamide-phosphate synthase: bpln_1g09010, bpln_1g28680.
4) Adenosyl cobinamide => Adenosyl cobinamide phosphate. Adenosyl cobinamide + ATP <=> Adenosyl cobinamide phosphate + ADP (R05221, EC 2.7.1.156). Catalysed by adenosylcobinamide kinase / adenosylcobinamide-phosphate guanylyltransferase: bpln_1g28670. Alternatively: Adenosyl cobinamide + GTP <=> Adenosyl cobinamide phosphate + GDP (R06558, EC 2.7.1.156). Catalysed by adenosylcobinamide kinase / adenosylcobinamide-phosphate guanylyltransferase: bpln_1g28670.
  Alternative to steps 3-4: Adenosyl cobyrinate hexaamide => Adenosyl cobinamide phosphate. Adenosyl cobyrinate hexaamide + D-1-Aminopropan-2-ol O-phosphate + ATP <=> Adenosyl cobinamide phosphate + ADP + Orthophosphate (R06529, EC 6.3.1.10). Catalysed by cobalamin biosynthesis protein CobC: bpln_1g28690; adenosylcobinamide-phosphate synthase: bpln_1g09010, bpln_1g28680.
5) Adenosyl cobinamide phosphate => Adenosine-GDP-cobinamide. Adenosyl cobinamide phosphate + GTP <=> Adenosine-GDP-cobinamide + Diphosphate (R05222, EC 2.7.7.62). Catalysed by adenosylcobinamide kinase / adenosylcobinamide-phosphate guanylyltransferase: bpln_1g28670.
6) New starting compound: Dimethylbenzimidazole => N1-(5-Phospho-alpha-D-ribosyl)-5,6-dimethylbenzimidazole. Nicotinate D-ribonucleotide + Dimethylbenzimidazole <=> Nicotinate + N1-(5-Phospho-alpha-D-ribosyl)-5,6-dimethylbenzimidazole + H+ (R04148, EC 2.4.2.21). Catalysed by nicotinate-nucleotide--dimethylbenzimidazole phosphoribosyltransferase: bpln_1g28730.
7) N1-(5-Phospho-alpha-D-ribosyl)-5,6-dimethylbenzimidazole => alpha-Ribazole. N1-(5-Phospho-alpha-D-ribosyl)-5,6-dimethylbenzimidazole + H2O <=> alpha-Ribazole + Orthophosphate (R04594, EC 3.1.3.73). Catalysed by alpha-ribazole phosphatase: bpln_1g28710.
8) Adenosine-GDP-cobinamide + alpha-Ribazole => Cobamide coenzyme. Cobamide coenzyme + GMP <=> Adenosine-GDP-cobinamide + alpha-Ribazole (R05223, EC 2.7.8.26). Catalysed by adenosylcobinamide-GDP ribazoletransferase: bpln_1g28720.

## Reaction sequence 4
1) Chorismate <=> 4-Hydroxybenzoate. 4-Hydroxybenzoate + Pyruvate <=> Chorismate (R01302, EC 4.1.3.40). Catalysed by chorismate lyase: bpln_1g27930.
2) 4-Hydroxybenzoate + all-trans-Polyprenyl diphosphate => 4-Hydroxy-3-polyprenylbenzoate. all-trans-Polyprenyl diphosphate + 4-Hydroxybenzoate <=> 4-Hydroxy-3-polyprenylbenzoate + Diphosphate (R05000, EC 2.5.1.39). Catalysed by 4-hydroxybenzoate polyprenyltransferase: bpln_1g05880.
3) 4-Hydroxy-3-polyprenylbenzoate => 2-Polyprenylphenol. 2-Polyprenylphenol + CO2 <=> 4-Hydroxy-3-polyprenylbenzoate (R04985, EC 4.1.1.98). Catalysed by 4-hydroxy-3-polyprenylbenzoate decarboxylase: bpln_1g07620; flavin prenyltransferase: bpln_1g03760.
4) 2-Polyprenylphenol => 2-Polyprenyl-6-hydroxyphenol. 2-Polyprenylphenol + NADPH + H+ + Oxygen <=> 2-Polyprenyl-6-hydroxyphenol + NADP+ + H2O (R08768, EC 1.14.13.240). Catalysed by 2-polyprenylphenol 6-hydroxylase: bpln_1g03900.
5) 2-Polyprenyl-6-hydroxyphenol => 2-Polyprenyl-6-methoxyphenol. 2-Polyprenyl-6-hydroxyphenol + S-Adenosyl-L-methionine <=> 2-Polyprenyl-6-methoxyphenol + S-Adenosyl-L-homocysteine (R08769, EC 2.1.1.222). Catalysed by 2-polyprenyl-6-hydroxyphenyl methylase / 3-demethylubiquinone-9 3-methyltransferase: bpln_1g08640.
6) 2-Polyprenyl-6-methoxyphenol => 2-Methoxy-6-all-trans-polyprenyl-1,4-benzoquinol. 2-Polyprenyl-6-methoxyphenol + Oxygen <=> 2-Methoxy-6-all-trans-polyprenyl-1,4-benzoquinol + H2O (R12658, EC 1.14.13.-). Catalysed by 2-octaprenyl-6-methoxyphenol hydroxylase: bpln_1g05560.
7) 2-Methoxy-6-all-trans-polyprenyl-1,4-benzoquinol => 5-Methoxy-2-methyl-3-(all-trans-polyprenyl)benzene-1,4-diol. S-Adenosyl-L-methionine + 2-Methoxy-6-all-trans-polyprenyl-1,4-benzoquinol <=> S-Adenosyl-L-homocysteine + 5-Methoxy-2-methyl-3-(all-trans-polyprenyl)benzene-1,4-diol (R09737, EC 2.1.1.201). Catalysed by demethylmenaquinone methyltransferase / 2-methoxy-6-polyprenyl-1,4-benzoquinol methylase: bpln_1g31490.
8) 5-Methoxy-2-methyl-3-(all-trans-polyprenyl)benzene-1,4-diol => 3-Demethylubiquinol. 5-Methoxy-2-methyl-3-(all-trans-polyprenyl)benzene-1,4-diol + Reduced acceptor + Oxygen <=> 3-Demethylubiquinol + Acceptor + H2O (R12067, EC 1.14.99.60). Catalysed by 3-demethoxyubiquinol 3-hydroxylase: bpln_1g04240.
9) 3-Demethylubiquinol => Ubiquinol. S-Adenosyl-L-methionine + 3-Demethylubiquinol <=> S-Adenosyl-L-homocysteine + Ubiquinol (R12657, EC 2.1.1.64). Catalysed by 2-polyprenyl-6-hydroxyphenyl methylase / 3-demethylubiquinone-9 3-methyltransferase: bpln_1g08640.

## Reaction sequence 5 (genes listed for only part of it)
1) GTP => Formamidopyrimidine nucleoside triphosphate. GTP + H2O <=> Formamidopyrimidine nucleoside triphosphate (R00428, EC 3.5.4.16). Catalysed by GTP cyclohydrolase IA: bpln_2g00770, bpln_2g17960; GTP cyclohydrolase IB: bpln_2g21640.
2) Formamidopyrimidine nucleoside triphosphate => 2,5-Diaminopyrimidine nucleoside triphosphate. Formamidopyrimidine nucleoside triphosphate + H2O <=> 2,5-Diaminopyrimidine nucleoside triphosphate + Formate (R05046, EC 3.5.4.16). Catalysed by GTP cyclohydrolase IA: bpln_2g00770, bpln_2g17960; GTP cyclohydrolase IB: bpln_2g21640.
3) 2,5-Diaminopyrimidine nucleoside triphosphate <=> 2,5-Diamino-6-(5'-triphosphoryl-3',4'-trihydroxy-2'-oxopentyl)-amino-4-oxopyrimidine (R05048, EC 3.5.4.16). Catalysed by GTP cyclohydrolase IA: bpln_2g00770, bpln_2g17960; GTP cyclohydrolase IB: bpln_2g21640.
4) 2,5-Diamino-6-(5'-triphosphoryl-3',4'-trihydroxy-2'-oxopentyl)-amino-4-oxopyrimidine => 7,8-Dihydroneopterin 3'-triphosphate. 7,8-Dihydroneopterin 3'-triphosphate + H2O <=> 2,5-Diamino-6-(5'-triphosphoryl-3',4'-trihydroxy-2'-oxopentyl)-amino-4-oxopyrimidine (R04639, EC 3.5.4.16). Catalysed by GTP cyclohydrolase IA: bpln_2g00770, bpln_2g17960; GTP cyclohydrolase IB: bpln_2g21640.
5) 7,8-Dihydroneopterin 3'-triphosphate => Dihydroneopterin phosphate. 7,8-Dihydroneopterin 3'-triphosphate + H2O <=> Dihydroneopterin phosphate + Diphosphate (R04638, EC 3.6.1.67). Catalysed by dihydroneopterin triphosphate diphosphatase: bpln_1g31390, bpln_2g14510.
6) Dihydroneopterin phosphate => 7,8-Dihydroneopterin. Reaction R04621. No gene is listed for this step.
  Alternative to steps 5-6: 7,8-Dihydroneopterin 3'-triphosphate => 7,8-Dihydroneopterin. 7,8-Dihydroneopterin 3'-triphosphate + 3 H2O <=> 7,8-Dihydroneopterin + 3 Orthophosphate (R04620, EC 3.1.3.1). Catalysed by alkaline phosphatase D: bpln_2g17860.
7) 7,8-Dihydroneopterin => 6-(Hydroxymethyl)-7,8-dihydropterin. 7,8-Dihydroneopterin <=> Glycolaldehyde + 6-(Hydroxymethyl)-7,8-dihydropterin (R03504, EC 4.1.2.25). Catalysed by 7,8-dihydroneopterin aldolase/epimerase/oxygenase: bpln_1g33520, bpln_2g07120.
8) 6-(Hydroxymethyl)-7,8-dihydropterin => 6-Hydroxymethyl-7,8-dihydropterin diphosphate. ATP + 6-(Hydroxymethyl)-7,8-dihydropterin <=> AMP + 6-Hydroxymethyl-7,8-dihydropterin diphosphate (R03503, EC 2.7.6.3). Catalysed by 2-amino-4-hydroxy-6-hydroxymethyldihydropteridine diphosphokinase: bpln_1g06160.
9) From the product of step 7: 6-(Hydroxymethyl)-7,8-dihydropterin => Dihydropteroate. 6-(Hydroxymethyl)-7,8-dihydropterin + 4-Aminobenzoate <=> Dihydropteroate + H2O (R03066, EC 2.5.1.15). Catalysed by dihydropteroate synthase: bpln_1g11870.
10) From the product of step 8: 6-Hydroxymethyl-7,8-dihydropterin diphosphate => Dihydropteroate. 6-Hydroxymethyl-7,8-dihydropterin diphosphate + 4-Aminobenzoate <=> Diphosphate + Dihydropteroate (R03067, EC 2.5.1.15). Catalysed by dihydropteroate synthase: bpln_1g11870.
11) Dihydropteroate => Dihydrofolate. ATP + Dihydropteroate + L-Glutamate <=> ADP + Orthophosphate + Dihydrofolate (R02237, EC 6.3.2.12, 6.3.2.17). Catalysed by dihydrofolate synthase / folylpolyglutamate synthase: bpln_2g18750.
12) Dihydrofolate <=> Tetrahydrofolate. Tetrahydrofolate + NAD+ <=> Dihydrofolate + NADH + H+ (R00936, EC 1.5.1.3). Catalysed by dihydrofolate reductase: bpln_1g09090. Alternatively: Tetrahydrofolate + NADP+ <=> Dihydrofolate + NADPH + H+ (R00939, EC 1.5.1.3). Catalysed by dihydrofolate reductase: bpln_1g09090.

## Reaction sequence 6
1) L-Aspartate => Iminoaspartate. L-Aspartate + Oxygen <=> Iminoaspartate + Hydrogen peroxide (R00481, EC 1.4.3.16). Catalysed by L-aspartate oxidase: bpln_1g29130. Alternatively: L-Aspartate + NAD+ <=> Iminoaspartate + NADH + H+ (R07410, EC 1.4.1.21). Catalysed by aspartate dehydrogenase: bpln_2g01270. Alternatively: L-Aspartate + NADP+ <=> Iminoaspartate + NADPH + H+ (R07407, EC 1.4.1.21). Catalysed by aspartate dehydrogenase: bpln_2g01270.
2) Iminoaspartate => Quinolinate. Quinolinate + 2 H2O + Orthophosphate <=> Iminoaspartate + Glycerone phosphate (R04292, EC 2.5.1.72). Catalysed by quinolinate synthase: bpln_1g29150.
3) Quinolinate => Nicotinate D-ribonucleotide. Nicotinate D-ribonucleotide + Diphosphate + CO2 <=> Quinolinate + 5-Phospho-alpha-D-ribose 1-diphosphate (R03348, EC 2.4.2.19). Catalysed by nicotinate-nucleotide pyrophosphorylase (carboxylating): bpln_1g29140.
4) Nicotinate D-ribonucleotide => Deamino-NAD+. ATP + Nicotinate D-ribonucleotide <=> Diphosphate + Deamino-NAD+ (R03005, EC 2.7.7.18). Catalysed by nicotinate-nucleotide adenylyltransferase: bpln_1g27480.
5) Deamino-NAD+ => NAD+. ATP + Deamino-NAD+ + Ammonia <=> AMP + Diphosphate + NAD+ (R00189, EC 6.3.1.5). Catalysed by NAD+ synthase: bpln_2g05890. Alternatively: ATP + Deamino-NAD+ + L-Glutamine + H2O <=> AMP + Diphosphate + NAD+ + L-Glutamate (R00257, EC 6.3.5.1). Catalysed by NAD+ synthase (glutamine-hydrolysing): bpln_1g28380, bpln_2g00990.

## Reaction sequence 7
1) Chorismate <=> 4-Hydroxybenzoate. Reaction R01302 (bpln_1g27930), as in step 1 of reaction sequence 4.
2) 4-Hydroxybenzoate + all-trans-Polyprenyl diphosphate => 4-Hydroxy-3-polyprenylbenzoate. Reaction R05000 (bpln_1g05880), as in step 2 of reaction sequence 4.
3) 4-Hydroxy-3-polyprenylbenzoate => 2-Polyprenylphenol. Reaction R04985 (bpln_1g07620, bpln_1g03760), as in step 3 of reaction sequence 4.
4) 2-Polyprenylphenol => 2-Polyprenyl-6-hydroxyphenol. 2-Polyprenylphenol + Prephenate + Acceptor <=> 2-Polyprenyl-6-hydroxyphenol + Phenylpyruvate + CO2 + Reduced acceptor (R13439, EC 1.97.1.15). Catalysed by 2-(all-trans-polyprenyl)phenol 6-hydroxylase (prephenate) UbiU: bpln_2g23970; 2-(all-trans-polyprenyl)phenol 6-hydroxylase (prephenate) UbiV: bpln_2g23980.
5) 2-Polyprenyl-6-hydroxyphenol => 2-Polyprenyl-6-methoxyphenol. Reaction R08769 (bpln_1g08640), as in step 5 of reaction sequence 4.
6) 2-Polyprenyl-6-methoxyphenol => 2-Methoxy-6-all-trans-polyprenyl-1,4-benzoquinol. 2-Polyprenyl-6-methoxyphenol + Prephenate + Acceptor <=> 2-Methoxy-6-all-trans-polyprenyl-1,4-benzoquinol + Phenylpyruvate + CO2 + Reduced acceptor (R13440, EC 1.97.1.15). Catalysed by 2-(all-trans-polyprenyl)phenol 6-hydroxylase (prephenate) UbiU: bpln_2g23970; 2-(all-trans-polyprenyl)phenol 6-hydroxylase (prephenate) UbiV: bpln_2g23980.
7) 2-Methoxy-6-all-trans-polyprenyl-1,4-benzoquinol => 5-Methoxy-2-methyl-3-(all-trans-polyprenyl)benzene-1,4-diol. Reaction R09737 (bpln_1g31490), as in step 7 of reaction sequence 4.
8) 5-Methoxy-2-methyl-3-(all-trans-polyprenyl)benzene-1,4-diol => 3-Demethylubiquinol. 5-Methoxy-2-methyl-3-(all-trans-polyprenyl)benzene-1,4-diol + Prephenate + Acceptor <=> 3-Demethylubiquinol + Phenylpyruvate + CO2 + Reduced acceptor (R13441, EC 1.97.1.15). Catalysed by 2-(all-trans-polyprenyl)phenol 6-hydroxylase (prephenate) UbiU: bpln_2g23970; 2-(all-trans-polyprenyl)phenol 6-hydroxylase (prephenate) UbiV: bpln_2g23980.
9) 3-Demethylubiquinol => Ubiquinol. Reaction R12657 (bpln_1g08640), as in step 9 of reaction sequence 4.

## Reaction sequence 8
1) UMP <=> UDP. ATP + UMP <=> ADP + UDP (R00158, EC 2.7.4.22). Catalysed by uridylate kinase: bpln_1g24220.
2) UDP <=> UTP. ATP + UDP <=> ADP + UTP (R00156, EC 2.7.4.6). Catalysed by nucleoside-diphosphate kinase: bpln_1g21560.
3) UTP => CTP. ATP + UTP + Ammonia <=> ADP + Orthophosphate + CTP (R00571, EC 6.3.4.2). Catalysed by CTP synthase: bpln_1g25400. Alternatively: ATP + UTP + L-Glutamine + H2O <=> ADP + Orthophosphate + CTP + L-Glutamate (R00573, EC 6.3.4.2). Catalysed by CTP synthase: bpln_1g25400.
4) CTP <=> CDP. ATP + CDP <=> ADP + CTP (R00570, EC 2.7.4.6). Catalysed by nucleoside-diphosphate kinase: bpln_1g21560.

## Reaction sequence 9
1) L-Valine <=> 3-Methyl-2-oxobutanoic acid. L-Valine + 2-Oxoglutarate <=> 3-Methyl-2-oxobutanoic acid + L-Glutamate (R01214, EC 2.6.1.42). Catalysed by branched-chain amino acid aminotransferase: bpln_1g15530, bpln_2g02920, bpln_2g04270, bpln_2g08420.
2) 3-Methyl-2-oxobutanoic acid => 2-Dehydropantoate. 5,10-Methylenetetrahydrofolate + 3-Methyl-2-oxobutanoic acid + H2O <=> Tetrahydrofolate + 2-Dehydropantoate (R01226, EC 2.1.2.11). Catalysed by 3-methyl-2-oxobutanoate hydroxymethyltransferase: bpln_1g06140.
3) 2-Dehydropantoate => (R)-Pantoate. (R)-Pantoate + NADP+ <=> 2-Dehydropantoate + NADPH + H+ (R02472, EC 1.1.1.169). Catalysed by 2-dehydropantoate 2-reductase: bpln_1g29490, bpln_2g02810, bpln_2g11380, bpln_2g12090, bpln_2g19850, bpln_2g20710.
4) New starting compound: L-Aspartate => beta-Alanine. L-Aspartate <=> beta-Alanine + CO2 (R00489, EC 4.1.1.11). Catalysed by aspartate 1-decarboxylase: bpln_1g28630.
5) (R)-Pantoate + beta-Alanine => Pantothenate. ATP + (R)-Pantoate + beta-Alanine <=> AMP + Diphosphate + Pantothenate (R02473, EC 6.3.2.1). Catalysed by pantoate--beta-alanine ligase: bpln_1g28620.

## Reaction sequence 10
1) Pantothenate => D-4'-Phosphopantothenate. ATP + Pantothenate <=> ADP + D-4'-Phosphopantothenate (R03018, EC 2.7.1.33). Catalysed by type III pantothenate kinase: bpln_1g32950.
2) D-4'-Phosphopantothenate => (R)-4'-Phosphopantothenoyl-L-cysteine. CTP + D-4'-Phosphopantothenate + L-Cysteine <=> CMP + Diphosphate + (R)-4'-Phosphopantothenoyl-L-cysteine (R04231, EC 6.3.2.5). Catalysed by phosphopantothenoylcysteine decarboxylase / phosphopantothenate---cysteine ligase: bpln_1g29230.
3) (R)-4'-Phosphopantothenoyl-L-cysteine => Pantetheine 4'-phosphate. (R)-4'-Phosphopantothenoyl-L-cysteine <=> Pantetheine 4'-phosphate + CO2 (R03269, EC 4.1.1.36). Catalysed by phosphopantothenoylcysteine decarboxylase / phosphopantothenate---cysteine ligase: bpln_1g29230.
4) Pantetheine 4'-phosphate => Dephospho-CoA. ATP + Pantetheine 4'-phosphate <=> Diphosphate + Dephospho-CoA (R03035, EC 2.7.7.3). Catalysed by pantetheine-phosphate adenylyltransferase: bpln_1g32080.
5) Dephospho-CoA => CoA. ATP + Dephospho-CoA <=> ADP + CoA (R00130, EC 2.7.1.24). Catalysed by dephospho-CoA kinase: bpln_1g04490.

## Reaction sequence 11
1) Pimeloyl-[acyl-carrier protein] => 8-Amino-7-oxononanoate. Pimeloyl-[acyl-carrier protein] + L-Alanine <=> 8-Amino-7-oxononanoate + Acyl-carrier protein + CO2 (R10124, EC 2.3.1.47). Catalysed by 8-amino-7-oxononanoate synthase: bpln_1g33230.
2) New starting compound: Pimeloyl-CoA => 8-Amino-7-oxononanoate. Pimeloyl-CoA + L-Alanine <=> 8-Amino-7-oxononanoate + CoA + CO2 (R03210, EC 2.3.1.47). Catalysed by 8-amino-7-oxononanoate synthase: bpln_1g33230.
3) 8-Amino-7-oxononanoate => 7,8-Diaminononanoate. S-Adenosyl-L-methionine + 8-Amino-7-oxononanoate <=> S-Adenosyl-4-methylthio-2-oxobutanoate + 7,8-Diaminononanoate (R03231, EC 2.6.1.62). Catalysed by adenosylmethionine---8-amino-7-oxononanoate aminotransferase: bpln_1g33220.
4) 7,8-Diaminononanoate => Dethiobiotin. ATP + 7,8-Diaminononanoate + CO2 <=> ADP + Orthophosphate + Dethiobiotin (R03182, EC 6.3.3.3). Catalysed by dethiobiotin synthetase: bpln_1g33240.
5) Dethiobiotin => Biotin. Dethiobiotin + Sulfur donor + 2 S-Adenosyl-L-methionine + 2 e- + 2 H+ <=> Biotin + 2 L-Methionine + 2 5'-Deoxyadenosine (R01078, EC 2.8.1.6). Catalysed by biotin synthase: bpln_1g33250.

## Reaction sequence 12
1) GTP => (8S)-3',8-Cyclo-7,8-dihydroguanosine 5'-triphosphate. GTP + S-Adenosyl-L-methionine + Reduced acceptor <=> (8S)-3',8-Cyclo-7,8-dihydroguanosine 5'-triphosphate + 5'-Deoxyadenosine + L-Methionine + Acceptor (R09394, EC 4.1.99.22). Catalysed by GTP 3',8-cyclase: bpln_1g09340.
2) (8S)-3',8-Cyclo-7,8-dihydroguanosine 5'-triphosphate => Precursor Z. (8S)-3',8-Cyclo-7,8-dihydroguanosine 5'-triphosphate + H2O <=> Precursor Z + Diphosphate (R11372, EC 4.6.1.17). Catalysed by cyclic pyranopterin monophosphate synthase: bpln_1g30330.
3) Precursor Z => Molybdopterin. Precursor Z + 2 Thiocarboxy-[sulfur-carrier protein] <=> Molybdopterin + 2 Sulfur-carrier protein (R09395, EC 2.8.1.12). Catalysed by molybdopterin synthase catalytic subunit: bpln_1g21880.
4) Molybdopterin => Adenylated molybdopterin. ATP + Molybdopterin <=> Diphosphate + Adenylated molybdopterin (R09726, EC 2.7.7.75). Catalysed by molybdopterin adenylyltransferase: bpln_1g09060.
5) Adenylated molybdopterin => Molybdoenzyme molybdenum cofactor. Adenylated molybdopterin + Molybdate <=> Molybdoenzyme molybdenum cofactor + AMP + H2O (R09735, EC 2.10.1.1). Catalysed by molybdopterin molybdotransferase: bpln_1g09320, bpln_1g21900.

## Reaction sequence 13
1) IMP => N6-(1,2-Dicarboxyethyl)-AMP. GTP + IMP + L-Aspartate <=> GDP + Orthophosphate + N6-(1,2-Dicarboxyethyl)-AMP (R01135, EC 6.3.4.4). Catalysed by adenylosuccinate synthase: bpln_1g21420.
2) N6-(1,2-Dicarboxyethyl)-AMP => AMP. N6-(1,2-Dicarboxyethyl)-AMP <=> Fumarate + AMP (R01083, EC 4.3.2.2). Catalysed by adenylosuccinate lyase: bpln_1g05290.
3) AMP => ADP. ATP + AMP <=> 2 ADP (R00127, EC 2.7.4.3). Catalysed by adenylate kinase: bpln_1g29570.
4) ADP => ATP. ATP + NDP <=> ADP + Nucleoside triphosphate (R00331, EC 2.7.4.6). Catalysed by nucleoside-diphosphate kinase: bpln_1g21560.

## Reaction sequence 14
1) Octanoyl-[acp] => [Lipoyl-carrier protein E2]-N6-octanoyl-L-lysine. Octanoyl-[acp] + Lipoyl-carrier protein E2 <=> [Lipoyl-carrier protein E2]-N6-octanoyl-L-lysine + Acyl-carrier protein (R12427, EC 2.3.1.181). Catalysed by lipoyl(octanoyl) transferase: bpln_1g32810.
2) [Lipoyl-carrier protein E2]-N6-octanoyl-L-lysine => Enzyme N6-(dihydrolipoyl)lysine. [Lipoyl-carrier protein E2]-N6-octanoyl-L-lysine + [Fe-S] cluster scaffold protein carrying a [4Fe-4S]2+ cluster + 2 S-Adenosyl-L-methionine + 2 Reduced [2Fe-2S] ferredoxin + 8 H+ <=> Enzyme N6-(dihydrolipoyl)lysine + [Fe-S] cluster scaffold protein + 2 Hydrogen sulfide + 4 Fe2+ + 2 L-Methionine + 2 5'-Deoxyadenosine + 2 Oxidized [2Fe-2S] ferredoxin (R12423, EC 2.8.1.8). Catalysed by lipoyl synthase: bpln_1g32800.
3) From the substrate of step 1: Octanoyl-[acp] => [Glycine cleavage system H]-N6-octanoyl-L-lysine. Octanoyl-[acp] + Glycine cleavage system H <=> [Glycine cleavage system H]-N6-octanoyl-L-lysine + Acyl-carrier protein (R12428, EC 2.3.1.181). Catalysed by lipoyl(octanoyl) transferase: bpln_1g32810.

Name of this pathway: Biosynthesis of cofactors - Burkholderia plantarii ATCC 43733
KEGG pathway bpla01240
Class: Pathway map
